One subsystem of 1348662.3 (emmamglass/PATHGENN), a genome-scale metabolic model of Corynebacterium argentoratense DSM 44202: 11 reactions and 5 genes.
The model file names no subsystems; reactions are grouped by the subsystem or pathway that their identifiers have in BiGG, VMH, KEGG or MetaCyc, so a group may be only a fragment of its pathway.
Identifiers like dwd:DSCW_59070 are KEGG genes, often of other species, which seem to stand in for this genome's matching genes.

1. rxn07573, EC 1.1.1.-
   3-Oxostearoyl-CoA + NADPH + H+ ⇌ 3-Hydroxystearoyl-CoA + NADP  (cytosol)
   Genes: dwd:DSCW_59070 or hbo:Hbor_34640 or caz:CARG_01335

2. rxn11714, EC 3.1.2.2
   (5Z,8Z,11Z,14Z,17Z)-Icosapentaenoyl-CoA + H2O → Eicosapentaenoic acid + CoA + H+  (cytosol)
   Genes: led:BBK82_20585 or caz:CARG_07015

3. rxn11717, EC 3.1.2.2
   8,11,14-Icosatrienoyl-CoA + H2O → 8,11,14-Icosatrienoate + CoA + H+  (cytosol)
   Genes: led:BBK82_20585 or caz:CARG_07015

4. Arachidoyl-Coa Hydrolase, EC 3.1.2.2
   Icosanoyl-CoA + H2O → Arachidic acid + CoA + H+  (cytosol)
   Genes: led:BBK82_20585 or caz:CARG_07015

5. Oleoyl-CoA hydrolase, EC 3.1.2.-, 3.1.2.2
   Oleoyl-CoA + H2O → Oleate + CoA + H+  (cytosol)
   Genes: led:BBK82_20585 or caz:CARG_07015

6. rxn11713, EC 3.1.2.2
   alpha-Linolenoyl-CoA + H2O → Linolenate + CoA + H+  (cytosol)
   Genes: led:BBK82_20585 or caz:CARG_07015

7. Stearoyl-CoA hydrolase, EC 3.1.2.2
   strcoa + H2O → ocdca + CoA + H+  (cytosol)
   Genes: led:BBK82_20585 or caz:CARG_07015

8. rxn11715, EC 3.1.2.2
   (4Z,7Z,10Z,13Z,16Z,19Z)-Docosahexaenoyl-CoA + H2O → Docosahexaenoic acid + CoA + H+  (cytosol)
   Genes: led:BBK82_20585 or caz:CARG_07015

9. LINOLEOYL-RXN, EC 3.1.2.-, 3.1.2.2
   Linoleoyl-CoA + H2O → Linoleate + CoA + H+  (cytosol)
   Genes: led:BBK82_20585 or caz:CARG_07015

10. rxn11716, EC 3.1.2.2
   gamma-Linolenoyl-CoA + H2O → Gamolenic acid + CoA + H+  (cytosol)
   Genes: led:BBK82_20585 or caz:CARG_07015

11. R08183, EC 3.1.2.2
   Arachidonyl-CoA + H2O → Arachidonate + CoA + H+  (cytosol)
   Genes: led:BBK82_20585 or caz:CARG_07015

Subsystem: Biosynthesis of unsaturated fatty acids